Glycerolipid metabolism in Pseudoflavonifractor sp. Marseille-P3106
Subsystem of 1871015.0 (lanl/friendlyNets), a genome-scale metabolic model of Pseudoflavonifractor sp. Marseille-P3106. It holds 4 reactions and 8 genes.
The model file names no subsystems; reactions are grouped by the subsystem or pathway that their identifiers have in BiGG, VMH, KEGG or MetaCyc, so a group may be only a fragment of its pathway.

- Glycerol + NAD <-> Glycerone + NADH + H+ in the cytosol. glycerol:NAD+ 2-oxidoreductase (EC 1.1.1.6), encoded by MBU5434251.1.
- ATP + Glycerol -> ADP + H+ + Glycerol-3-phosphate in the cytosol. ATP:glycerol 3-phosphotransferase (EC 2.7.1.30), encoded by MBU5434209.1.
- NAD + Glycerol <-> NADH + H+ + D-Glyceraldehyde in the cytosol. Glycerol:NAD+ oxidoreductase (EC 1.1.1.-, 1.1.1.1, 1.1.1.21), encoded by MBU5435779.1 or MBU5435778.1 or MBU5435399.1 or MBU5435777.1.
- H2O + NAD + D-Glyceraldehyde -> NADH + 2 H+ + Glycerate in the cytosol. D-Glyceraldehyde:NAD+ oxidoreductase (EC 1.2.1.3), encoded by MBU5435983.1 or MBU5435400.1.

Genes: MBU5434251.1, MBU5434209.1, MBU5435779.1, MBU5435778.1, MBU5435399.1, MBU5435777.1, MBU5435983.1, MBU5435400.1